47678.1147 (emmamglass/PATHGENN): Folate biosynthesis
Organism: Bacteroides caccae
16 reactions and 16 genes.
The model file names no subsystems; reactions are grouped by the subsystem or pathway that their identifiers have in BiGG, VMH, KEGG or MetaCyc, so a group may be only a fragment of its pathway.
Gene identifiers with a prefix, such as bcac:CGC64_06360, appear to be sequence matches in KEGG and can belong to other species.

- H2O + GTP => Formamidopyrimidine nucleoside triphosphate + H+ in the cytosol. Gtp 8,9-Hydrolase (EC 3.5.4.16), encoded by bcac:CGC64_06360 or wsu:WS2117 or hmr:Hipma_1247.
- H2O + Formamidopyrimidine nucleoside triphosphate <=> 2,5-Diaminopyrimidine nucleoside triphosphate + Formate + H+ in the cytosol. Formamidopyrimidine Nucleoside Triphosphate Amidohydrolase (EC 3.5.4.16), encoded by bcac:CGC64_06360 or wsu:WS2117 or hmr:Hipma_1247.
- 2,5-Diaminopyrimidine nucleoside triphosphate <=> 2,5-Diamino-6-(5'-triphosphoryl-3',4'-trihydroxy-2'-oxopentyl)- amino-4-oxopyrimidine in the cytosol. 2,5-Diaminopyrimidine Nucleoside Triphosphate Mutase (EC 3.5.4.16), encoded by bcac:CGC64_06360 or wsu:WS2117 or hmr:Hipma_1247.
- 2,5-Diamino-6-(5'-triphosphoryl-3',4'-trihydroxy-2'-oxopentyl)- amino-4-oxopyrimidine => H2O + 7,8-Dihydroneopterin 3'-triphosphate in the cytosol. 2-Amino-4-Hydroxy-6-(Erythro-1,2,3-Trihydroxypropyl) Dihydropteridine Triphosphate Hydrolase (EC 3.5.4.16), encoded by bcac:CGC64_06360 or wsu:WS2117 or hmr:Hipma_1247.
- 7,8-Dihydroneopterin 3'-triphosphate + 3 H2O => Dihydroneopterin + 3 Phosphate + 2 H+ in the cytosol. 2-Amino-4-Hydroxy-6-(Erythro-1,2,3-Trihydroxypropyl) Dihydropteridine Triphosphate Phosphohydrolase (Alkaline Optimum) (EC 3.1.3.1), encoded by llm:llmg_1854 or bcac:CGC64_05410 or bcac:CGC64_00465.
- Dihydroneopterin <=> Glycolaldehyde + 6-hydroxymethyl dihydropterin in the cytosol. Dihydroneopterin Aldolase (EC 4.1.2.25), encoded by bcac:CGC64_00025.
- 6-hydroxymethyl dihydropterin + ATP <=> 2-Amino-4-hydroxy-6-hydroxymethyl-7-8-dihydropteridinediphosphate + AMP + 2 H+ in the cytosol. 2-amino-4-hydroxy-6-hydroxymethyldihydropteridine diphosphokinase (EC 2.7.6.3), encoded by bcac:CGC64_03680 or bcac:CGC64_13130.
- ABEE + 2-Amino-4-hydroxy-6-hydroxymethyl-7-8-dihydropteridinediphosphate => PPi + Dihydropteroate in the cytosol. (2-amino-4-hydroxy-7,8-dihydropteridin-6-yl)methyl-diphosphate:4-aminobenzoate 2-amino-4-hydroxydihydropteridine-6-methenyltransferase (EC 2.5.1.15), encoded by bcac:CGC64_05255.
- Dihydropteroate + ATP + L-Glutamate => Dihydrofolate + ADP + Phosphate + H+ in the cytosol. 7,8-dihydrofolate synthetase (EC 6.3.2.12, 6.3.2.17), encoded by bcac:CGC64_14895.
- ABEE + 6-hydroxymethyl dihydropterin <=> H2O + Dihydropteroate in the cytosol. 2-Amino-4-hydroxy-6-hydroxymethyl-7,8-dihydropteridine:4- (EC 2.5.1.15), encoded by bcac:CGC64_05255.
- 7,8-Dihydroneopterin 3'-triphosphate <=> 6-Pyruvoyltetrahydropterin + Triphosphate in the cytosol. 2-Amino-4-Hydroxy-6-(Erythro-1,2,3-Trihydroxypropyl) Dihydropteridine Triphosphate Lyase (EC 4.2.3.12), encoded by bcac:CGC64_08485.
- H2O + 7,8-Dihydroneopterin 3'-triphosphate <=> 2-amino-4-oxo-3,4,5,6,7,8-hexahydropteridine-6-carboxylate + H+ + Acetaldehyde + Triphosphate in the cytosol. 7,8-Dihydroneopterin 3'-Triphosphate Acetaldehyde-Lyase (6-Carboxy-5,6,7,8-Tetrahydropterin And Triphosphate-Forming) (EC 4.1.2.50), encoded by bcac:CGC64_08485.
- L-Glutamine + Chorismate <=> L-Glutamate + ADC in the cytosol. Aminodeoxychorismate Synthase (EC 2.6.1.85), encoded by bcac:CGC64_13185.
- ADC => ABEE + Pyruvate + H+ in the cytosol. Aminodeoxychorismate Lyase (EC 4.1.3.38), encoded by bcac:CGC64_13190.
- H2O + GTP => 8-amino-2,12,12-trihydroxy-4,4a,5a,6,9,10,11,11a,12,12a-decahydro-[1,3,2]dioxaphosphinino[4',5':5,6]pyrano[3,2-g]pteridine 2-oxide + PPi + H+ in the cytosol. Molybdenum Cofactor Biosynthesis Protein 1 (EC 4.1.99.18), encoded by mtuh:I917_06110.
- 2-amino-4-oxo-4,7-dihydro-3H-pyrrolo[2,3-d]pyrimidine-5-carboxylate + ATP + NH3 => 7-Cyano-7-deazaguanine + H2O + ADP + Phosphate + H+ in the cytosol. 7-carboxy-7-carbaguanine:ammonia ligase (ADP-forming) (EC 6.3.4.20), encoded by bcac:CGC64_16115.